Urea cycle in Escherichia coli STEC EH250
Subsystem of AGORA2 Escherichia coli STEC EH250, a genome-scale metabolic model of Escherichia coli STEC EH250, version 2.01. It holds 7 reactions and 10 genes.

reaction | equation | compartment | EC | gene rule | PMID
N-acetylglutamate synthase | Acetyl-CoA + L-glutamate => N-acetyl-L-glutamate(2-) + CoA + H+ | cytosol | 2.3.1.1 | 754087.3.3311_1.peg | -
Acetylornithine deacetylase, reversible | N(2)-acetyl-L-ornithine + H2O <=> Acetate + Ornithine | cytosol | 3.5.1.14, 3.5.1.16 | 754087.3.1721.peg or 754087.3.2207_10.peg or 754087.3.3146.peg or 754087.3.3982.peg | -
ornithine carbamoyltransferase | Carbamoyl phosphate + Ornithine <=> L-citrulline + H+ + phosphate | cytosol | 2.1.3.3 | 754087.3.4927_21.peg | -
Ornithine Decarboxylase | H+ + Ornithine => CO2 + Putrescine | cytosol | 4.1.1.17 | ECSTECEH250_RS19945 or ECSTECEH250_RS07820 | -
Spermidine Synthase | S-Adenosylmethioninamine + Putrescine => 5-Methylthioadenosine + H+ + Spermidine | cytosol | 2.5.1.16 | ECSTECEH250_RS22590 | -
N-acetyl-g-glutamyl-phosphate reductase | 2-acetamido-5-oxopentanoate + NADP+ + phosphate <=> N-acetyl-L-gamma-glutamyl phosphate(3-) + H+ + NADPH | cytosol | 1.2.1.38 | 754087.3.4645.peg | -
L-Glutamate 5-Semialdehyde Dehydratase (Spontaneous) | L-Glutamate 5-semialdehyde => 1-Pyrroline-5-carboxylate + H2O + H+ | cytosol | - | - | -